# Degradation of aromatic compounds - Physcomitrium patens (spreading earthmoss)
KEGG pathway ppp01220
Organism: Physcomitrium patens (spreading earthmoss) (Eukaryotes > Plants > other Land plants > Mosses)
Genes are placed on KEGG's reference pathway by orthology. The organism may not use every step.
Class: Pathway map

## Reactions
  trans-Cinnamate => 4-Coumarate. trans-Cinnamate + [Reduced NADPH---hemoprotein reductase] + Oxygen <=> 4-Coumarate + [Oxidized NADPH---hemoprotein reductase] + H2O (R02253, EC 1.14.14.91). Catalysed by trans-cinnamate 4-monooxygenase: 112277388, 112279424, 112281483, 112290352.
  epsilon-Caprolactone => 6-Hydroxyhexanoic acid. epsilon-Caprolactone + H2O <=> 6-Hydroxyhexanoic acid (R03751, EC 3.1.1.17). Catalysed by gluconolactonase: 112278083, 112280515, 112281902, 112282284, 112284276.
  6-Hydroxyhexanoic acid => Adipate semialdehyde. 6-Hydroxyhexanoic acid + NADP+ <=> Adipate semialdehyde + NADPH + H+ (R05231, EC 1.1.1.2). Catalysed by alcohol dehydrogenase (NADP+): 112282467, 112287463, 112290038.
  1-Hydroxymethylnaphthalene => 1-Naphthaldehyde. 1-Hydroxymethylnaphthalene + NAD+ <=> 1-Naphthaldehyde + NADH + H+ (R06917, EC 1.1.1.1). Catalysed by S-(hydroxymethyl)glutathione dehydrogenase / alcohol dehydrogenase: 112274159, 112290780, 112294548, 112295757.
  (2-Naphthyl)methanol => 2-Naphthaldehyde. (2-Naphthyl)methanol + NAD+ <=> 2-Naphthaldehyde + NADH + H+ (R06927, EC 1.1.1.1). Catalysed by S-(hydroxymethyl)glutathione dehydrogenase / alcohol dehydrogenase: 112274159, 112290780, 112294548, 112295757.
  Cinnamoyl-CoA => p-Coumaroyl-CoA. Cinnamoyl-CoA + [Reduced NADPH---hemoprotein reductase] + Oxygen <=> p-Coumaroyl-CoA + [Oxidized NADPH---hemoprotein reductase] + H2O (R08815, EC 1.14.14.91). Catalysed by trans-cinnamate 4-monooxygenase: 112277388, 112279424, 112281483, 112290352.
